# Cardiolipin Biosynthesis CL(10:0/11:0/i-19:0/i-20:0) (SMP0176399, PW178091)

Organism: Homo sapiens
Category: Metabolic

## Reactions among these elements
1. Dihydroxyacetone phosphate + NADH => Glycerol 3-phosphate + NAD; enzyme: Glycerol-3-phosphate dehydrogenase [NAD(+)], cytoplasmic (GPD1)
2. Decanoyl-CoA + Glycerol 3-phosphate => Coenzyme A + LysoPA(10:0/0:0); enzyme: Glycerol-3-phosphate acyltransferase (GPAM), glycerol-3-phosphate acyltransferase

## Proteins
Glycerol-3-phosphate dehydrogenase [NAD(+)], cytoplasmic (GPD1, P21695); 1-Acyl-sn-glycerol-3-phosphate acyltransferase epsilon (AGPAT5, Q9NUQ2); Phosphatidate cytidylyltransferase 2 (CDS2, O95674); CDP-diacylglycerol--glycerol-3-phosphate 3-phosphatidyltransferase, mitochondrial (PGS1, Q32NB8); Phosphatidylglycerophosphatase and protein-tyrosine phosphatase 1 (PTPMT1, Q8WUK0); Cardiolipin synthase (CRLS1, Q9UJA2); Glycerol-3-phosphate acyltransferase

## Genes in the diagram
GPAM

## Metabolites
CDP-DG(i-19:0/i-20:0); Coenzyme A; Cytidine monophosphate; Cytidine triphosphate; Decanoyl-CoA; Dihydroxyacetone phosphate; Glycerol 3-phosphate; Hydrogen Ion; LysoPA(10:0/0:0); NAD; NADH; PG(16:0/16:0); Phosphate; Pyrophosphate; Undecanoyl-CoA; Water

## Summary
Cardiolipin (CL) is an important component of the inner mitochondrial membrane where it constitutes about 20% of the total lipid composition. It is essential for the optimal function of numerous enzymes that are involved in mitochondrial energy metabolism (Wikipedia). Cardiolipin biosynthesis occurs mainly in the mitochondria, but there also exists an alternative synthesis route for CDP-diacylglycerol that takes place in the endoplasmic reticulum. This second route may supplement this pathway. All membrane-localized enzymes are coloured dark green in the image. First, dihydroxyacetone phosphate (or glycerone phosphate) from glycolysis is used by the cytosolic enzyme glycerol-3-phosphate dehydrogenase [NAD(+)] to synthesize sn-glycerol 3-phosphate. Second, the mitochondrial outer membrane enzyme glycerol-3-phosphate acyltransferase esterifies an acyl-group to the sn-1 position of sn-glycerol 3-phosphate to form 1-acyl-sn-glycerol 3-phosphate (lysophosphatidic acid or LPA). Third, the enzyme 1-acyl-sn-glycerol-3-phosphate acyltransferase converts LPA into phosphatidic acid (PA or 1,2-diacyl-sn-glycerol 3-phosphate) by esterifying an acyl-group to the sn-2 position of the glycerol backbone. PA is then transferred to the inner mitochondrial membrane to continue cardiolipin synthesis. Fourth, magnesium-dependent phosphatidate cytidylyltransferase catalyzes the conversion of PA into CDP-diacylglycerol. Fifth, CDP-diacylglycerol--glycerol-3-phosphate 3-phosphatidyltransferase synthesizes phosphatidylglycerophosphate (PGP). Sixth, phosphatidylglycerophosphatase and protein-tyrosine phosphatase dephosphorylates PGP to form phosphatidylglycerol (PG). Last, cardiolipin synthase catalyzes the synthesis of cardiolipin by transferring a phosphatidyl group from a second CDP-diacylglycerol to PG. It requires a divalent metal cation cofactor.

## References
PMID 16678169, PMID 21173190, PMID 22409430, PMID 18238778, PMID 16460752, PMID 24549054, PMID 7772607, PMID 14702039, PMID 17974005